OGlycModel (HelgeMonsson/MasterThesis): Intracellular demand
Organism: Escherichia coli str. K-12 substr. MG1655
6 reactions.
The model file names no subsystems; reactions are grouped by the subsystem or pathway that their identifiers have in BiGG, VMH, KEGG or MetaCyc, so a group may be only a fragment of its pathway.

Boundary reactions, cytosol, leaves the system: P-Cresol; 5'-deoxyribose; Aminoacetaldehyde; S-Adenosyl-4-methylthio-2-oxobutanoate; (2R,4S)-2-methyl-2,3,3,4-tetrahydroxytetrahydrofuran; Oxamate.